Cardiolipin Biosynthesis CL(16:1(9Z)/20:3(8Z,11Z,14Z)/20:3(8Z,11Z,14Z)/20:4(8Z,11Z,14Z,17Z)) (SMP0084358, PW085376)

Organism: Caenorhabditis elegans
Category: Metabolic

Reactions:
1. NADH + Dihydroxyacetone phosphate + Hydrogen Ion => NAD + Glycerol 3-phosphate; catalyst: Glycerol-3-phosphate dehydrogenase [NAD(+)], cytoplasmic (gpdh-2)
2. Palmitoleyl-CoA + Glycerol 3-phosphate => Coenzyme A + LPA(16:1(9Z)/0:0); catalyst: Probable glycerol-3-phosphate acyltransferase, mitochondrial (acl-6)
3. LPA(16:1(9Z)/0:0) + Dihomo-gamma-Linolenoyl-CoA => Coenzyme A + PA(16:1(9Z)/20:3(8Z,11Z,14Z)); catalyst: Putative 1-acyl-sn-glycerol-3-phosphate acyltransferase acl-1 (acl-1)
4. Transport: PA(16:1(9Z)/20:3(8Z,11Z,14Z)) [Mitochondrial Outer Membrane] => PA(16:1(9Z)/20:3(8Z,11Z,14Z)) [Mitochondrial Inner Membrane]
5. Cytidine triphosphate + PA(16:1(9Z)/20:3(8Z,11Z,14Z)) => CDP-DG(16:1(9Z)/20:3(8Z,11Z,14Z)) + Pyrophosphate; catalyst: Phosphatidate cytidylyltransferase (cdgs-1); EC 2.7.7.41
6. CDP-DG(16:1(9Z)/20:3(8Z,11Z,14Z)) + Glycerol 3-phosphate => Cytidine monophosphate + PGP(16:1(9Z)/20:3(8Z,11Z,14Z)); catalyst: CDP-diacylglycerol--glycerol-3-phosphate 3-phosphatidyltransferase (pgs-1); EC 2.7.8.5
7. Water + PGP(16:1(9Z)/20:3(8Z,11Z,14Z)) => PG(16:1(9Z)/20:3(8Z,11Z,14Z)) + Phosphate; catalyst: Uncharacterized protein (F13D11.3)
8. PG(16:1(9Z)/20:3(8Z,11Z,14Z)) + CDP-DG(20:3(8Z,11Z,14Z)/20:4(8Z,11Z,14Z,17Z)) => Cytidine monophosphate + CL(16:1(9Z)/20:3(8Z,11Z,14Z)/20:3(8Z,11Z,14Z)/20:4(8Z,11Z,14Z,17Z)); catalyst: Probable cardiolipin synthase (CMP-forming) (crls-1)

Linked pathways:
Glycolysis via Dihydroxyacetone phosphate

Proteins:
Probable glycerol-3-phosphate dehydrogenase 2 (gpdh-2, P34517); Probable cardiolipin synthase (CMP-forming) (crls-1, O01916); Uncharacterized protein (F13D11.3, Q19388); CDP-diacylglycerol--glycerol-3-phosphate 3-phosphatidyltransferase (pgs-1, Q9BL79); Phosphatidate cytidylyltransferase (cdgs-1, P53439); Putative 1-acyl-sn-glycerol-3-phosphate acyltransferase acl-1 (acl-1, Q93841); Probable glycerol-3-phosphate acyltransferase, mitochondrial (acl-6, Q22949)

Metabolites:
CDP-DG(16:1(9Z)/20:3(8Z,11Z,14Z)); CDP-DG(20:3(8Z,11Z,14Z)/20:4(8Z,11Z,14Z,17Z)); CL(16:1(9Z)/20:3(8Z,11Z,14Z)/20:3(8Z,11Z,14Z)/20:4(8Z,11Z,14Z,17Z)); Coenzyme A; Cytidine monophosphate; Cytidine triphosphate; Dihomo-gamma-Linolenoyl-CoA; Dihydroxyacetone phosphate; Glycerol 3-phosphate; Hydrogen Ion; LPA(16:1(9Z)/0:0); NAD; NADH; PA(16:1(9Z)/20:3(8Z,11Z,14Z)); PG(16:1(9Z)/20:3(8Z,11Z,14Z)); PGP(16:1(9Z)/20:3(8Z,11Z,14Z)); Palmitoleyl-CoA; Phosphate; Pyrophosphate; Water

Description:
Cardiolipin (CL) is an important component of the inner mitochondrial membrane where it constitutes about 20% of the total lipid composition. It is essential for the optimal function of numerous enzymes that are involved in mitochondrial energy metabolism (Wikipedia). Cardiolipin biosynthesis occurs mainly in the mitochondria, but there also exists an alternative synthesis route for CDP-diacylglycerol that takes place in the endoplasmic reticulum. This second route may supplement this pathway. All membrane-localized enzymes are coloured dark green in the image. First, dihydroxyacetone phosphate (or glycerone phosphate) from glycolysis is used by the cytosolic enzyme glycerol-3-phosphate dehydrogenase [NAD(+)] to synthesize sn-glycerol 3-phosphate. Second, the mitochondrial outer membrane enzyme glycerol-3-phosphate acyltransferase esterifies an acyl-group to the sn-1 position of sn-glycerol 3-phosphate to form 1-acyl-sn-glycerol 3-phosphate (lysophosphatidic acid or LPA). Third, the enzyme 1-acyl-sn-glycerol-3-phosphate acyltransferase converts LPA into phosphatidic acid (PA or 1,2-diacyl-sn-glycerol 3-phosphate) by esterifying an acyl-group to the sn-2 position of the glycerol backbone. PA is then transferred to the inner mitochondrial membrane to continue cardiolipin synthesis. Fourth, magnesium-dependent phosphatidate cytidylyltransferase catalyzes the conversion of PA into CDP-diacylglycerol. Fifth, CDP-diacylglycerol--glycerol-3-phosphate 3-phosphatidyltransferase synthesizes phosphatidylglycerophosphate (PGP). Sixth, phosphatidylglycerophosphatase and protein-tyrosine phosphatase dephosphorylates PGP to form phosphatidylglycerol (PG). Last, cardiolipin synthase catalyzes the synthesis of cardiolipin by transferring a phosphatidyl group from a second CDP-diacylglycerol to PG.